beta-alanine biosynthesis II in an organism or community that the file does not name
Subsystem of filtered-Reactions.tbl (DriesClose/Validation-PaRMMoSaHN), a genome-scale metabolic model of an organism or community that the file does not name. It holds 7 reactions and 7 genes.

1. L-Alanine:3-oxopropanoate aminotransferase (rxn00656_c0), EC 2.6.1.18
   L-Alanine + 3-Oxopropanoate <-> Pyruvate + beta-Alanine  (cytosol)
   Genes: NOEMGP_12190
   KEGG R00907; MetaNetX MNXR95865

2. L-Alanine:3-oxopropanoate aminotransferase (rxn02925_c0), EC 2.6.1.18
   L-Alanine + 3-Oxo-2-methylpropanoate <-> Pyruvate + L-3-Amino-isobutyrate  (cytosol)
   Genes: NOEMGP_12190

3. Butanoyl-CoA:oxygen 2-oxidoreductase (rxn00872_c0), EC 1.3.8.1
   Crotonyl-CoA + FADH2 -> H+ + Butyryl-CoA + FAD  (cytosol)
   Genes: NOEMGP_08315 or NOEMGP_09935 or NOEMGP_10630 or NOEMGP_10690 or NOEMGP_13935
   KEGG R01175; MetaNetX MNXR95302

4. 2-Methylpropanoyl-CoA:oxygen 2,3-oxidoreductase (rxn01923_c0), EC 1.3.8.1
   O2 + 2 Isobutyryl-CoA -> 2 H2O + 2 Methacrylyl-CoA  (cytosol)
   Genes: NOEMGP_08315 or NOEMGP_09935 or NOEMGP_10630 or NOEMGP_10690 or NOEMGP_13935

5. 3-Hydroxypropionyl-CoA hydro-lyase (rxn02181_c0), EC 4.2.1.116
   3-Hydroxypropanoyl-CoA <-> H2O + Acrylyl-CoA  (cytosol)
   Genes: NOEMGP_14210
   KEGG R03045; MetaNetX MNXR100691

6. (S)-2-methylbutanoyl-CoA:oxygen 2,3-oxidoreductase (rxn02268_c0), EC 1.3.8.1
   O2 + 2 2-Methylbutyryl-CoA -> 2 H2O + 2 Tiglyl-CoA  (cytosol)
   Genes: NOEMGP_08315 or NOEMGP_09935 or NOEMGP_10630 or NOEMGP_10690 or NOEMGP_13935

7. Hexanoyl-CoA:(acceptor) 2,3-oxidoreductase (rxn03251_c0), EC 1.3.8.1
   H+ + FAD + Hexanoyl-CoA <-> FADH2 + (2E)-Hexenoyl-CoA  (cytosol)
   Genes: NOEMGP_08315 or NOEMGP_09935 or NOEMGP_10630 or NOEMGP_10690 or NOEMGP_13935
   KEGG R04751; MetaNetX MNXR109093

Genes: NOEMGP_12190, NOEMGP_08315, NOEMGP_09935, NOEMGP_10630, NOEMGP_10690, NOEMGP_13935, NOEMGP_14210